# Microbial metabolism in diverse environments - Sphingomonas sp. NIC1 (part 1 of 2)
KEGG pathway snj01120
Organism: Sphingomonas sp. NIC1 (Prokaryotes > Bacteria > Alphaproteobacteria > Sphingomonas)
The steps and any description are KEGG's general ones. This genome's genes are matched to them by orthology.
Class: Pathway map

## Pentose phosphate pathway, oxidative phase, glucose-6P => ribulose-5P (module M00006, complete in this genome)
1) beta-D-Glucose 6-phosphate <=> D-Glucono-1,5-lactone 6-phosphate. beta-D-Glucose 6-phosphate + NADP+ <=> D-Glucono-1,5-lactone 6-phosphate + NADPH + H+ (R02736, EC 1.1.1.363, 1.1.1.49). Catalysed by glucose-6-phosphate 1-dehydrogenase: A7E77_00480. Alternatively: beta-D-Glucose 6-phosphate + NAD+ <=> D-Glucono-1,5-lactone 6-phosphate + NADH + H+ (R10907, EC 1.1.1.363). Catalysed by glucose-6-phosphate 1-dehydrogenase: A7E77_00480.
2) D-Glucono-1,5-lactone 6-phosphate <=> 6-Phospho-D-gluconate. D-Glucono-1,5-lactone 6-phosphate + H2O <=> 6-Phospho-D-gluconate (R02035, EC 3.1.1.31). Catalysed by 6-phosphogluconolactonase: A7E77_00485; 6-phosphogluconolactonase: A7E77_00410.
3) 6-Phospho-D-gluconate <=> D-Ribulose 5-phosphate. 6-Phospho-D-gluconate + NADP+ <=> D-Ribulose 5-phosphate + CO2 + NADPH + H+ (R01528, EC 1.1.1.44). Catalysed by 6-phosphogluconate dehydrogenase: A7E77_10070. Alternatively: 6-Phospho-D-gluconate + NAD+ <=> D-Ribulose 5-phosphate + CO2 + NADH + H+ (R10221, EC 1.1.1.343). Catalysed by 6-phosphogluconate dehydrogenase: A7E77_10070.

## Pentose phosphate pathway, non-oxidative phase, fructose-6P => ribose-5P (module M00007, complete in this genome)
1) D-Fructose 6-phosphate + D-Glyceraldehyde 3-phosphate <=> D-Erythrose 4-phosphate + D-Xylulose 5-phosphate (R01067, EC 2.2.1.1). Catalysed by transketolase: A7E77_10060.
2) D-Erythrose 4-phosphate + D-Fructose 6-phosphate <=> Sedoheptulose 7-phosphate + D-Glyceraldehyde 3-phosphate. Sedoheptulose 7-phosphate + D-Glyceraldehyde 3-phosphate <=> D-Erythrose 4-phosphate + D-Fructose 6-phosphate (R08575, EC 2.2.1.2). Catalysed by transaldolase: A7E77_10065.
3) Sedoheptulose 7-phosphate + D-Glyceraldehyde 3-phosphate <=> D-Ribose 5-phosphate + D-Xylulose 5-phosphate (R01641, EC 2.2.1.1). Catalysed by transketolase: A7E77_10060.
4) D-Xylulose 5-phosphate <=> D-Ribulose 5-phosphate. D-Ribulose 5-phosphate <=> D-Xylulose 5-phosphate (R01529, EC 5.1.3.1). Catalysed by ribulose-phosphate 3-epimerase: A7E77_06485.
5) D-Ribulose 5-phosphate <=> D-Ribose 5-phosphate. Reaction R01056. No gene is listed for this step.

## Entner-Doudoroff pathway, glucose-6P => glyceraldehyde-3P + pyruvate (module M00008, complete in this genome)
1) beta-D-Glucose 6-phosphate <=> D-Glucono-1,5-lactone 6-phosphate. Reaction R02736 (A7E77_00480), as in step 1 of module M00006.
2) D-Glucono-1,5-lactone 6-phosphate <=> 6-Phospho-D-gluconate. Reaction R02035 (A7E77_00485, A7E77_00410), as in step 2 of module M00006.
3) 6-Phospho-D-gluconate <=> 2-Dehydro-3-deoxy-6-phospho-D-gluconate. 6-Phospho-D-gluconate <=> 2-Dehydro-3-deoxy-6-phospho-D-gluconate + H2O (R02036, EC 4.2.1.12). Catalysed by phosphogluconate dehydratase: A7E77_00490.
4) 2-Dehydro-3-deoxy-6-phospho-D-gluconate <=> D-Glyceraldehyde 3-phosphate + Pyruvate (R05605, EC 4.1.2.14). Catalysed by 2-dehydro-3-deoxyphosphogluconate aldolase / (4S)-4-hydroxy-2-oxoglutarate aldolase: A7E77_00500.

## Assimilatory sulfate reduction, sulfate => H2S (module M00176, complete in this genome)
1) Sulfate <=> Adenylyl sulfate. ATP + Sulfate <=> Diphosphate + Adenylyl sulfate (R00529, EC 2.7.7.4). Catalysed by bifunctional enzyme CysN/CysC: A7E77_15590; sulfate adenylyltransferase subunit 2: A7E77_15585.
2) Adenylyl sulfate <=> 3'-Phosphoadenylyl sulfate. ATP + Adenylyl sulfate <=> ADP + 3'-Phosphoadenylyl sulfate (R00509, EC 2.7.1.25). Catalysed by bifunctional enzyme CysN/CysC: A7E77_15590.
3) 3'-Phosphoadenylyl sulfate <=> Sulfite. Thioredoxin + 3'-Phosphoadenylyl sulfate <=> Thioredoxin disulfide + Sulfite + Adenosine 3',5'-bisphosphate (R02021, EC 1.8.4.8). Catalysed by phosphoadenosine phosphosulfate reductase: A7E77_01630.
4) Sulfite <=> Hydrogen sulfide. Hydrogen sulfide + 3 NADP+ + 3 H2O <=> Sulfite + 3 NADPH + 3 H+ (R00858, EC 1.8.1.2). Catalysed by sulfite reductase (NADPH) flavoprotein alpha-component: A7E77_04200; sulfite reductase (NADPH) hemoprotein beta-component: A7E77_01620.

## Assimilatory nitrate reduction, nitrate => ammonia (module M00531, complete in this genome)
1) Nitrate <=> Nitrite. Nitrite + Acceptor + H2O <=> Nitrate + Reduced acceptor (R00798, EC 1.7.99.-). Catalysed by assimilatory nitrate reductase catalytic subunit: A7E77_16980.
2) Nitrite <=> Ammonia. Ammonia + 3 NAD+ + 2 H2O <=> Nitrite + 3 NADH + 3 H+ (R00787, EC 1.7.1.4). Catalysed by nitrite reductase [NAD(P)H] small subunit: A7E77_16975; nitrite reductase [NAD(P)H] large subunit: A7E77_16970. Alternatively: Ammonia + 3 NADP+ + 2 H2O <=> Nitrite + 3 NADPH + 3 H+ (R00789, EC 1.7.1.4). Catalysed by nitrite reductase [NAD(P)H] small subunit: A7E77_16975; nitrite reductase [NAD(P)H] large subunit: A7E77_16970.

## CAM (Crassulacean acid metabolism), dark (module M00168, complete in this genome)
1) Phosphoenolpyruvate + CO2 <=> Oxaloacetate. Orthophosphate + Oxaloacetate <=> H2O + Phosphoenolpyruvate + CO2 (R00345, EC 4.1.1.31). Catalysed by phosphoenolpyruvate carboxylase: A7E77_06995.
2) Oxaloacetate <=> (S)-Malate. (S)-Malate + NAD+ <=> Oxaloacetate + NADH + H+ (R00342, EC 1.1.1.37). Catalysed by malate dehydrogenase: A7E77_14565.

## CAM (Crassulacean acid metabolism), light (module M00169, complete in this genome)
1) (S)-Malate <=> Pyruvate + CO2. (S)-Malate + NADP+ <=> Pyruvate + CO2 + NADPH + H+ (R00216, EC 1.1.1.40). Catalysed by malate dehydrogenase (oxaloacetate-decarboxylating)(NADP+): A7E77_03760.
2) Pyruvate <=> Phosphoenolpyruvate. ATP + Pyruvate + Orthophosphate <=> AMP + Phosphoenolpyruvate + Diphosphate (R00206, EC 2.7.9.1). Catalysed by pyruvate, orthophosphate dikinase: A7E77_12890.

## Pentose phosphate pathway (Pentose phosphate cycle) (module M00004, partly present)
1) beta-D-Glucose 6-phosphate <=> D-Glucono-1,5-lactone 6-phosphate. Reaction R02736 (A7E77_00480), as in step 1 of module M00006. Alternatively: Reaction R10907 (A7E77_00480), as in step 1 of module M00006.
2) D-Glucono-1,5-lactone 6-phosphate <=> 6-Phospho-D-gluconate. Reaction R02035 (A7E77_00485, A7E77_00410), as in step 2 of module M00006.
3) 6-Phospho-D-gluconate <=> D-Ribulose 5-phosphate. Reaction R01528 (A7E77_10070), as in step 3 of module M00006. Alternatively: Reaction R10221 (A7E77_10070), as in step 3 of module M00006.
4) D-Ribulose 5-phosphate <=> D-Xylulose 5-phosphate. Reaction R01529 (A7E77_06485), as in step 4 of module M00007.
5) From the product of step 3: D-Ribulose 5-phosphate <=> D-Ribose 5-phosphate. Reaction R01056. No gene is listed for this step.
6) D-Ribose 5-phosphate + D-Xylulose 5-phosphate <=> Sedoheptulose 7-phosphate + D-Glyceraldehyde 3-phosphate. Reaction R01641 (A7E77_10060), as in step 3 of module M00007.
7) Sedoheptulose 7-phosphate + D-Glyceraldehyde 3-phosphate <=> D-Erythrose 4-phosphate + D-Fructose 6-phosphate. Reaction R08575 (A7E77_10065), as in step 2 of module M00007.
8) D-Erythrose 4-phosphate + D-Xylulose 5-phosphate <=> D-Fructose 6-phosphate + D-Glyceraldehyde 3-phosphate. Reaction R01067 (A7E77_10060), as in step 1 of module M00007.
9) D-Fructose 6-phosphate <=> alpha-D-Glucose 6-phosphate. alpha-D-Glucose 6-phosphate <=> D-Fructose 6-phosphate (R13199, EC 5.3.1.9). Catalysed by glucose-6-phosphate isomerase: A7E77_10485.
10) alpha-D-Glucose 6-phosphate <=> beta-D-Glucose 6-phosphate (R02739, EC 5.3.1.9). Catalysed by glucose-6-phosphate isomerase: A7E77_10485.

## Reductive pentose phosphate cycle (Calvin cycle) (module M00165, partly present)
1) CO2 + D-Ribulose 1,5-bisphosphate <=> 3-Phospho-D-glycerate. Reaction R00024. No gene is listed for this step.
2) 3-Phospho-D-glycerate <=> 3-Phospho-D-glyceroyl phosphate. ATP + 3-Phospho-D-glycerate <=> ADP + 3-Phospho-D-glyceroyl phosphate (R01512, EC 2.7.2.3). Catalysed by phosphoglycerate kinase: pgk (A7E77_01220).
3) 3-Phospho-D-glyceroyl phosphate <=> D-Glyceraldehyde 3-phosphate. D-Glyceraldehyde 3-phosphate + Orthophosphate + NAD+ <=> 3-Phospho-D-glyceroyl phosphate + NADH + H+ (R01061, EC 1.2.1.12). Catalysed by glyceraldehyde 3-phosphate dehydrogenase (phosphorylating): A7E77_01230.
4) D-Glyceraldehyde 3-phosphate <=> Glycerone phosphate (R01015, EC 5.3.1.1). Catalysed by triosephosphate isomerase (TIM): A7E77_00985.
5) D-Glyceraldehyde 3-phosphate + Glycerone phosphate <=> D-Fructose 1,6-bisphosphate. D-Fructose 1,6-bisphosphate <=> Glycerone phosphate + D-Glyceraldehyde 3-phosphate (R01068, EC 4.1.2.13). Catalysed by fructose-bisphosphate aldolase, class I: A7E77_01200.
6) D-Fructose 1,6-bisphosphate <=> D-Fructose 6-phosphate. D-Fructose 1,6-bisphosphate + H2O <=> D-Fructose 6-phosphate + Orthophosphate (R00762, EC 3.1.3.11). Catalysed by fructose-1,6-bisphosphatase II / sedoheptulose-1,7-bisphosphatase: A7E77_09660.
7) D-Fructose 6-phosphate + D-Glyceraldehyde 3-phosphate <=> D-Erythrose 4-phosphate + D-Xylulose 5-phosphate. Reaction R01067 (A7E77_10060), as in step 1 of module M00007.
8) D-Erythrose 4-phosphate + Glycerone phosphate <=> Sedoheptulose 1,7-bisphosphate. Sedoheptulose 1,7-bisphosphate <=> Glycerone phosphate + D-Erythrose 4-phosphate (R01829, EC 4.1.2.13). Catalysed by fructose-bisphosphate aldolase, class I: A7E77_01200.
9) From the product of step 7: D-Erythrose 4-phosphate + D-Fructose 6-phosphate <=> Sedoheptulose 7-phosphate + D-Glyceraldehyde 3-phosphate. Reaction R08575 (A7E77_10065), as in step 2 of module M00007.
10) From the product of step 8: Sedoheptulose 1,7-bisphosphate <=> Sedoheptulose 7-phosphate. Sedoheptulose 1,7-bisphosphate + H2O <=> Sedoheptulose 7-phosphate + Orthophosphate (R01845, EC 3.1.3.11, 3.1.3.37). Catalysed by fructose-1,6-bisphosphatase II / sedoheptulose-1,7-bisphosphatase: A7E77_09660.
11) Sedoheptulose 7-phosphate + D-Glyceraldehyde 3-phosphate <=> D-Ribose 5-phosphate + D-Xylulose 5-phosphate. Reaction R01641 (A7E77_10060), as in step 3 of module M00007.
12) D-Ribose 5-phosphate <=> D-Ribulose 5-phosphate. Reaction R01056. No gene is listed for this step.
13) From the product of step 11: D-Xylulose 5-phosphate <=> D-Ribulose 5-phosphate. Reaction R01529 (A7E77_06485), as in step 4 of module M00007.
14) D-Ribulose 5-phosphate <=> D-Ribulose 1,5-bisphosphate. Reaction R01523. No gene is listed for this step.

## Reductive citrate cycle (Arnon-Buchanan cycle) (module M00173, partly present)
1) Acetyl-CoA <=> Pyruvate. Reaction R01196 or R10866. No gene is listed for this step.
2) Pyruvate <=> Phosphoenolpyruvate. Reaction R00206 (A7E77_12890), as in step 2 of module M00169.
3) Phosphoenolpyruvate <=> Oxaloacetate. Reaction R00345 (A7E77_06995), as in step 1 of module M00168.
4) Oxaloacetate <=> (S)-Malate. Reaction R00342 (A7E77_14565), as in step 2 of module M00168.
5) (S)-Malate <=> Fumarate. (S)-Malate <=> Fumarate + H2O (R01082, EC 4.2.1.2). Catalysed by fumarate hydratase, class I: A7E77_03010; fumarate hydratase, class II: A7E77_02005.
6) Fumarate <=> Succinate. Quinone + Succinate <=> Hydroquinone + Fumarate (R02164, EC 1.3.5.1). Catalysed by succinate dehydrogenase flavoprotein subunit: A7E77_03805; succinate dehydrogenase iron-sulfur subunit: A7E77_14545; succinate dehydrogenase cytochrome b subunit: A7E77_03815; succinate dehydrogenase membrane anchor subunit: A7E77_03810.
7) Succinate <=> Succinyl-CoA. ATP + Succinate + CoA <=> ADP + Orthophosphate + Succinyl-CoA (R00405, EC 6.2.1.5). Catalysed by succinyl-CoA synthetase beta subunit: A7E77_07310.
8) Succinyl-CoA <=> 2-Oxoglutarate. Reaction R01197. No gene is listed for this step.
9) 2-Oxoglutarate <=> Isocitrate. Isocitrate + NADP+ <=> 2-Oxoglutarate + CO2 + NADPH + H+ (R00267, EC 1.1.1.42). Catalysed by isocitrate dehydrogenase: A7E77_15765.
10) Isocitrate <=> cis-Aconitate. Isocitrate <=> cis-Aconitate + H2O (R01900, EC 4.2.1.3). Catalysed by aconitate hydratase A / 2-methylisocitrate dehydratase: A7E77_09990.
11) cis-Aconitate <=> Citrate. Citrate <=> cis-Aconitate + H2O (R01325, EC 4.2.1.3). Catalysed by aconitate hydratase A / 2-methylisocitrate dehydratase: A7E77_09990.
12) Citrate <=> (3S)-Citryl-CoA. Reaction R01322. No gene is listed for this step.
13) (3S)-Citryl-CoA <=> Oxaloacetate + Acetyl-CoA. Reaction R00354. No gene is listed for this step.

## Nicotinate degradation, nicotinate => fumarate (module M00622, partly present)
1) Nicotinate <=> 6-Hydroxynicotinate. Reaction R09473. No gene is listed for this step.
2) 6-Hydroxynicotinate <=> 2,5-Dihydroxypyridine. Reaction R08764. No gene is listed for this step.
3) 2,5-Dihydroxypyridine <=> N-Formylmaleamic acid. 2,5-Dihydroxypyridine + Oxygen <=> N-Formylmaleamic acid (R09125, EC 1.13.11.9). Catalysed by 2,5-dihydroxypyridine 5,6-dioxygenase: A7E77_04545.
4) N-Formylmaleamic acid <=> Maleamate. N-Formylmaleamic acid + H2O <=> Maleamate + Formate (R09126, EC 3.5.1.106). Catalysed by N-formylmaleamate deformylase: A7E77_04540.
5) Maleamate <=> Maleic acid. Maleic acid + Ammonia <=> Maleamate + H2O (R03540, EC 3.5.1.107). Catalysed by maleamate amidohydrolase: A7E77_04550.
6) Maleic acid <=> Fumarate (R01087, EC 5.2.1.1). Catalysed by maleate isomerase: A7E77_04535.

## Further reactions
- Acetyl-CoA <=> Malonyl-CoA. ATP + Acetyl-CoA + HCO3- <=> ADP + Orthophosphate + Malonyl-CoA (R00742, EC 6.4.1.2). Catalysed by acetyl-CoA carboxylase, biotin carboxylase subunit: A7E77_10110; acetyl-CoA carboxylase carboxyl transferase subunit alpha: A7E77_14225; acetyl-CoA carboxylase carboxyl transferase subunit beta: A7E77_14105; acetyl-CoA carboxylase biotin carboxyl carrier protein: A7E77_10115.
- 3-Hydroxypropionyl-CoA <=> Propenoyl-CoA. 3-Hydroxypropionyl-CoA <=> Propenoyl-CoA + H2O (R03045, EC 4.2.1.17). Catalysed by enoyl-CoA hydratase: A7E77_03930.
- Propanoyl-CoA <=> (S)-Methylmalonyl-CoA. ATP + Propanoyl-CoA + HCO3- <=> ADP + Orthophosphate + (S)-Methylmalonyl-CoA (R01859, EC 6.4.1.3). Catalysed by propionyl-CoA carboxylase alpha subunit: A7E77_07865; propionyl-CoA carboxylase beta subunit: A7E77_07830.
- (S)-Methylmalonyl-CoA <=> (R)-Methylmalonyl-CoA. (R)-Methylmalonyl-CoA <=> (S)-Methylmalonyl-CoA (R02765, EC 5.1.99.1). Catalysed by methylmalonyl-CoA/ethylmalonyl-CoA epimerase: A7E77_07840.
- (R)-Methylmalonyl-CoA <=> Succinyl-CoA (R00833, EC 5.4.99.2). Catalysed by methylmalonyl-CoA mutase: A7E77_07845.
- Crotonoyl-CoA <=> (S)-3-Hydroxybutanoyl-CoA. (S)-3-Hydroxybutanoyl-CoA <=> Crotonoyl-CoA + H2O (R03026, EC 4.2.1.17). Catalysed by enoyl-CoA hydratase: A7E77_03930.
- (S)-3-Hydroxybutanoyl-CoA <=> Acetoacetyl-CoA. (S)-3-Hydroxybutanoyl-CoA + NAD+ <=> Acetoacetyl-CoA + NADH + H+ (R01975, EC 1.1.1.35). Catalysed by 3-hydroxyacyl-CoA dehydrogenase: A7E77_01280, A7E77_14475.
- Acetoacetyl-CoA <=> Acetyl-CoA. 2 Acetyl-CoA <=> CoA + Acetoacetyl-CoA (R00238, EC 2.3.1.16, 2.3.1.9). Catalysed by acetyl-CoA C-acetyltransferase: A7E77_09120, A7E77_09335, A7E77_10415, A7E77_12100; acetyl-CoA acyltransferase: A7E77_09335, A7E77_10415, A7E77_14480.
- 2-Hydroxymuconate <=> gamma-Oxalocrotonate (R03966, EC 5.3.2.6). Catalysed by 4-oxalocrotonate tautomerase: A7E77_10375.
- 2-Hydroxy-5-methyl-cis,cis-muconate <=> 2-Oxo-5-methyl-cis-muconate (R05389, EC 5.3.2.6). Catalysed by 4-oxalocrotonate tautomerase: A7E77_10375.
- Acetoacetyl-CoA <=> (R)-3-Hydroxybutanoyl-CoA. (R)-3-Hydroxybutanoyl-CoA + NADP+ <=> Acetoacetyl-CoA + NADPH + H+ (R01977, EC 1.1.1.36). Catalysed by acetoacetyl-CoA reductase: A7E77_06545.
- (2S)-Ethylmalonyl-CoA <=> (2R)-Ethylmalonyl-CoA (R09979, EC 5.1.99.1). Catalysed by methylmalonyl-CoA/ethylmalonyl-CoA epimerase: A7E77_07840.
- Oxaloacetate + Acetyl-CoA <=> Citrate. Citrate + CoA <=> Acetyl-CoA + H2O + Oxaloacetate (R00351, EC 2.3.3.1). Catalysed by citrate synthase: A7E77_01045.
- Isocitrate <=> Oxalosuccinate. Isocitrate + NADP+ <=> Oxalosuccinate + NADPH + H+ (R01899, EC 1.1.1.42). Catalysed by isocitrate dehydrogenase: A7E77_15765.
- Oxalosuccinate <=> 2-Oxoglutarate. Oxalosuccinate <=> 2-Oxoglutarate + CO2 (R00268, EC 1.1.1.42). Catalysed by isocitrate dehydrogenase: A7E77_15765.
- 2-Oxoglutarate <=> L-Glutamate. L-Glutamate + NADP+ + H2O <=> 2-Oxoglutarate + Ammonia + NADPH + H+ (R00248, EC 1.4.1.13). Catalysed by glutamate synthase (NADPH) large chain: A7E77_08235; glutamate synthase (NADPH) small chain: A7E77_08225.
- 5-Oxopentanoate <=> Glutarate. 5-Oxopentanoate + NAD+ + H2O <=> Glutarate + NADH + H+ (R02401, EC 1.2.1.20). Catalysed by succinate-semialdehyde dehydrogenase / glutarate-semialdehyde dehydrogenase: A7E77_09005.
- Glutarate <=> Glutaryl-CoA. Glutarate + Succinyl-CoA <=> Glutaryl-CoA + Succinate (R13035, EC 2.8.3.-). Catalysed by glutaryl-CoA transferase: A7E77_01660.
- Glutaryl-CoA <=> Crotonoyl-CoA. Glutaryl-CoA + Electron-transferring flavoprotein <=> Crotonoyl-CoA + Reduced electron-transferring flavoprotein + CO2 (R02488, EC 1.3.8.6). Catalysed by glutaryl-CoA dehydrogenase: A7E77_11040.
- Glycine <=> L-Serine. 5,10-Methylenetetrahydrofolate + Glycine + H2O <=> Tetrahydrofolate + L-Serine (R00945, EC 2.1.2.1). Catalysed by glycine hydroxymethyltransferase: glyA (A7E77_00800), glyA (A7E77_08615).
- Hydroxypyruvate <=> D-Glycerate. D-Glycerate + NAD+ <=> Hydroxypyruvate + NADH + H+ (R01388, EC 1.1.1.26). Catalysed by glyoxylate reductase: A7E77_01550.
- 2-Phospho-D-glycerate <=> Phosphoenolpyruvate. 2-Phospho-D-glycerate <=> Phosphoenolpyruvate + H2O (R00658, EC 4.2.1.11). Catalysed by enolase 1/2/3: A7E77_11800.
- trans-Cinnamate <=> cis-3-(3-Carboxyethenyl)-3,5-cyclohexadiene-1,2-diol. trans-Cinnamate + Oxygen + NADH + H+ <=> cis-3-(3-Carboxyethenyl)-3,5-cyclohexadiene-1,2-diol + NAD+ (R06783, EC 1.14.12.19). Catalysed by 3-phenylpropionate/trans-cinnamate dioxygenase ferredoxin reductase component: A7E77_00450.
- trans-3-Hydroxycinnamate <=> trans-2,3-Dihydroxycinnamate. trans-3-Hydroxycinnamate + Oxygen + NADH + H+ <=> trans-2,3-Dihydroxycinnamate + H2O + NAD+ (R06787, EC 1.14.13.127). Catalysed by 3-(3-hydroxy-phenyl)propionate hydroxylase: A7E77_04555.
- 2-(1,2-Epoxy-1,2-dihydrophenyl)acetyl-CoA <=> 2-Oxepin-2(3H)-ylideneacetyl-CoA (R09837, EC 5.3.3.18). Catalysed by 2-(1,2-epoxy-1,2-dihydrophenyl)acetyl-CoA isomerase: A7E77_03915.
- 3-Oxo-5,6-dehydrosuberyl-CoA <=> 5-Carboxy-2-pentenoyl-CoA. 3-Oxo-5,6-dehydrosuberyl-CoA + CoA <=> 5-Carboxy-2-pentenoyl-CoA + Acetyl-CoA (R09839, EC 2.3.1.223). Catalysed by 2-(1,2-epoxy-1,2-dihydrophenyl)acetyl-CoA isomerase: A7E77_03915.
- 5-Carboxy-2-pentenoyl-CoA <=> (3S)-3-Hydroxyadipyl-CoA. 5-Carboxy-2-pentenoyl-CoA + H2O <=> (3S)-3-Hydroxyadipyl-CoA (R06942, EC 4.2.1.17). Catalysed by enoyl-CoA hydratase: A7E77_03930.
- (3S)-3-Hydroxyadipyl-CoA <=> 3-Oxoadipyl-CoA. (3S)-3-Hydroxyadipyl-CoA + NAD+ <=> 3-Oxoadipyl-CoA + NADH + H+ (R06941, EC 1.1.1.157). Catalysed by 3-hydroxybutyryl-CoA dehydrogenase: A7E77_06955.
- 3-Oxoadipyl-CoA <=> Succinyl-CoA. Succinyl-CoA + Acetyl-CoA <=> CoA + 3-Oxoadipyl-CoA (R00829, EC 2.3.1.16, 2.3.1.174). Catalysed by acetyl-CoA acyltransferase: A7E77_09335, A7E77_10415, A7E77_14480; 3-oxoadipyl-CoA thiolase: A7E77_13625.
- Acetate <=> Acetyl-CoA. ATP + Acetate + CoA <=> AMP + Diphosphate + Acetyl-CoA (R00235, EC 6.2.1.1). Catalysed by acetyl-CoA synthetase: A7E77_00910, A7E77_15000.
- 10-Formyltetrahydrofolate <=> 5,10-Methenyltetrahydrofolate. 5,10-Methenyltetrahydrofolate + H2O <=> 10-Formyltetrahydrofolate + H+ (R01655, EC 3.5.4.9). Catalysed by methylenetetrahydrofolate dehydrogenase (NADP+) / methenyltetrahydrofolate cyclohydrolase: A7E77_06910.
- 5,10-Methenyltetrahydrofolate <=> 5,10-Methylenetetrahydrofolate. 5,10-Methylenetetrahydrofolate + NADP+ <=> 5,10-Methenyltetrahydrofolate + NADPH (R01220, EC 1.5.1.5). Catalysed by methylenetetrahydrofolate dehydrogenase (NADP+) / methenyltetrahydrofolate cyclohydrolase: A7E77_06910.
- 5,10-Methylenetetrahydrofolate <=> 5-Methyltetrahydrofolate. 5-Methyltetrahydrofolate + NAD+ <=> 5,10-Methylenetetrahydrofolate + NADH + H+ (R07168, EC 1.5.1.54). Catalysed by methylenetetrahydrofolate reductase (NADH): A7E77_10210.
- (2R)-3-Sulfolactate <=> 3-Sulfopyruvate. (2R)-3-Sulfolactate + NAD+ <=> 3-Sulfopyruvate + NADH + H+ (R07136, EC 1.1.1.37). Catalysed by malate dehydrogenase: A7E77_14565.
- L-Aspartate <=> 4-Phospho-L-aspartate. ATP + L-Aspartate <=> ADP + 4-Phospho-L-aspartate (R00480, EC 2.7.2.4). Catalysed by aspartate kinase: A7E77_08025.
- 4-Phospho-L-aspartate <=> L-Aspartate 4-semialdehyde. L-Aspartate 4-semialdehyde + Orthophosphate + NADP+ <=> 4-Phospho-L-aspartate + NADPH + H+ (R02291, EC 1.2.1.11). Catalysed by aspartate-semialdehyde dehydrogenase: A7E77_13920.
- 2-Dehydro-3-deoxy-D-gluconate <=> 2-Dehydro-3-deoxy-6-phospho-D-gluconate. ATP + 2-Dehydro-3-deoxy-D-gluconate <=> ADP + 2-Dehydro-3-deoxy-6-phospho-D-gluconate (R01541, EC 2.7.1.45). Catalysed by 2-dehydro-3-deoxygluconokinase: A7E77_06235.
- 3-Oxopropanoate <=> Acetyl-CoA. 3-Oxopropanoate + CoA + NAD+ <=> Acetyl-CoA + CO2 + NADH + H+ (R00705, EC 1.2.1.18, 1.2.1.27). Catalysed by malonate-semialdehyde dehydrogenase (acetylating) / methylmalonate-semialdehyde dehydrogenase: A7E77_04990.
- 3-Oxopropanoate <=> Acetyl-CoA. 3-Oxopropanoate + CoA + NADP+ <=> Acetyl-CoA + CO2 + NADPH + H+ (R00706, EC 1.2.1.18). Catalysed by malonate-semialdehyde dehydrogenase (acetylating) / methylmalonate-semialdehyde dehydrogenase: A7E77_04990.
- Oxaloacetate <=> Phosphoenolpyruvate. ATP + Oxaloacetate <=> ADP + Phosphoenolpyruvate + CO2 (R00341, EC 4.1.1.49). Catalysed by phosphoenolpyruvate carboxykinase (ATP): A7E77_15215.
- 3-(Methylthio)propanoyl-CoA <=> 3-(Methylthio)acryloyl-CoA. 3-(Methylthio)propanoyl-CoA + Acceptor <=> 3-(Methylthio)acryloyl-CoA + Reduced acceptor (R11130, EC 1.3.99.41). Catalysed by 3-(methylsulfanyl)propanoyl-CoA dehydrogenase: A7E77_05805.
- Thiosulfate <=> Sulfate. Thiosulfate + 5 H2O + 8 Ferricytochrome c <=> 2 Sulfate + 8 Ferrocytochrome c + 10 H+ (R10151). Catalysed by sulfur-oxidizing protein SoxY: A7E77_00835.
- (Z)-But-2-ene-1,2,3-tricarboxylate <=> (2S,3R)-3-Hydroxybutane-1,2,3-tricarboxylate. (2S,3R)-3-Hydroxybutane-1,2,3-tricarboxylate <=> (Z)-But-2-ene-1,2,3-tricarboxylate + H2O (R04425, EC 4.2.1.99). Catalysed by aconitate hydratase A / 2-methylisocitrate dehydratase: A7E77_09990.
- Acetaldehyde <=> Acetate. Acetaldehyde + NAD+ + H2O <=> Acetate + NADH + H+ (R00710, EC 1.2.1.3). Catalysed by aldehyde dehydrogenase (NAD+): A7E77_11225.
- Acetaldehyde <=> Acetate. Acetaldehyde + NADP+ + H2O <=> Acetate + NADPH + H+ (R00711, EC 1.2.1.-). Catalysed by aldehyde dehydrogenase: A7E77_00860.
- Glycolate <=> Glyoxylate. Glycolate + NAD+ <=> Glyoxylate + NADH + H+ (R00717, EC 1.1.1.26). Catalysed by glyoxylate reductase: A7E77_01550.
- Fumarate + Acetoacetate <=> 4-Fumarylacetoacetate. Acetoacetate + Fumarate <=> 4-Fumarylacetoacetate + H2O (R01364, EC 3.7.1.2). Catalysed by fumarylacetoacetate (FAA) hydrolase: A7E77_10440.
- (S)-Malate <=> Glyoxylate. (S)-Malate + CoA <=> Acetyl-CoA + H2O + Glyoxylate (R00472, EC 2.3.3.9). Catalysed by malate synthase: A7E77_15650.
- Pyruvate <=> Phosphoenolpyruvate. ATP + Pyruvate <=> ADP + Phosphoenolpyruvate (R00200, EC 2.7.1.40). Catalysed by pyruvate kinase: A7E77_07160.
- Pyruvate <=> Acetyl-CoA. Pyruvate + CoA + NAD+ <=> Acetyl-CoA + CO2 + NADH + H+ (R00209, EC 1.2.1.104). Catalysed by pyruvate dehydrogenase E1 component subunit alpha: A7E77_15445; pyruvate dehydrogenase E1 component subunit beta: A7E77_15440; dihydrolipoyl dehydrogenase: A7E77_03360, A7E77_14590; pyruvate dehydrogenase E2 component (dihydrolipoyllysine-residue acetyltransferase): A7E77_03375.
- Succinate semialdehyde <=> Succinate. Succinate semialdehyde + NAD+ + H2O <=> Succinate + NADH + H+ (R00713, EC 1.2.1.16). Catalysed by succinate-semialdehyde dehydrogenase / glutarate-semialdehyde dehydrogenase: A7E77_09005.
- Succinate semialdehyde <=> Succinate. Succinate semialdehyde + NADP+ + H2O <=> Succinate + NADPH + H+ (R00714, EC 1.2.1.16, 1.2.1.79). Catalysed by succinate-semialdehyde dehydrogenase / glutarate-semialdehyde dehydrogenase: A7E77_09005.
- (S)-3-Hydroxybutanoyl-CoA <=> Acetoacetyl-CoA. (S)-3-Hydroxybutanoyl-CoA + NADP+ <=> Acetoacetyl-CoA + NADPH + H+ (R01976, EC 1.1.1.157). Catalysed by 3-hydroxybutyryl-CoA dehydrogenase: A7E77_06955.
- Adipyl-CoA <=> 5-Carboxy-2-pentenoyl-CoA. Adipyl-CoA + FAD <=> 5-Carboxy-2-pentenoyl-CoA + FADH2 (R06943, EC 1.3.99.-). Catalysed by acyl-CoA dehydrogenase: A7E77_03745.
